One subsystem of BIGb0393 (Mvgnu/glyclact), a genome-scale metabolic model of an organism or community that the file does not name: 282 reactions and 9 genes (part 2 of 2).
The model file names no subsystems; reactions are grouped by the subsystem or pathway that their identifiers have in BiGG, VMH, KEGG or MetaCyc, so a group may be only a fragment of its pathway.

141. Glycerol-2-phosphate transport via diffusion (extracellular to periplasm)
   Glycerol 2-phosphate [extracellular space] ⇌ Glycerol 2-phosphate [periplasm]
   Genes: MLEJPJDI_00621 or MLEJPJDI_02880 or MLEJPJDI_03424

142. Glycerol-3-phosphate transport via diffusion (extracellular to periplasm)
   Glycerol 3-phosphate [extracellular space] ⇌ Glycerol 3-phosphate [periplasm]
   Genes: MLEJPJDI_00621 or MLEJPJDI_02880 or MLEJPJDI_03424

143. D-glycerate transport via diffusion (extracellular to periplasm)
   (R)-Glycerate [extracellular space] ⇌ (R)-Glycerate [periplasm]
   Genes: MLEJPJDI_00621 or MLEJPJDI_02880 or MLEJPJDI_03424

144. Glycolate transport via diffusion (extracellular to periplasm)
   Glycolate [extracellular space] ⇌ Glycolate [periplasm]
   Genes: MLEJPJDI_00621 or MLEJPJDI_02880 or MLEJPJDI_03424

145. Glycerol transport via diffusion (extracellular to periplasm)
   Glycerol [extracellular space] ⇌ Glycerol [periplasm]
   Genes: MLEJPJDI_00532 or MLEJPJDI_00621 or MLEJPJDI_02030 or MLEJPJDI_02880 or MLEJPJDI_03424 or MLEJPJDI_04129

146. Glycine transport via diffusion (extracellular to periplasm)
   Glycine [extracellular space] ⇌ Glycine [periplasm]
   Genes: MLEJPJDI_00621 or MLEJPJDI_02880 or MLEJPJDI_03424

147. GMP transport via diffusion (extracellular to periplasm)
   GMP [extracellular space] ⇌ GMP [periplasm]
   Genes: MLEJPJDI_00621 or MLEJPJDI_02880 or MLEJPJDI_03424

148. Guanosine transport via diffusion (extracellular to periplasm)
   Guanosine [extracellular space] ⇌ Guanosine [periplasm]
   Genes: MLEJPJDI_00621 or MLEJPJDI_02880 or MLEJPJDI_03424

149. Glutathione transport via diffusion (extracellular to periplasm)
   Reduced glutathione [extracellular space] ⇌ Reduced glutathione [periplasm]
   Genes: MLEJPJDI_00621 or MLEJPJDI_02880 or MLEJPJDI_03424

150. GTP transport via diffusion (extracellular to periplasm)
   GTP [extracellular space] ⇌ GTP [periplasm]
   Genes: MLEJPJDI_00621 or MLEJPJDI_02880 or MLEJPJDI_03424

151. Hydrogen peroxide transport via diffusion (external)
   Hydrogen peroxide [extracellular space] ⇌ Hydrogen peroxide [periplasm]
   Genes: MLEJPJDI_00621 or MLEJPJDI_02880 or MLEJPJDI_03424 (can also be spontaneous)

152. H2O transport via diffusion (extracellular to periplasm)
   H2O [extracellular space] ⇌ H2O [periplasm]
   Genes: MLEJPJDI_00621 or MLEJPJDI_02030 or MLEJPJDI_02880 or MLEJPJDI_03424 or MLEJPJDI_03448 or MLEJPJDI_04129 (can also be spontaneous)

153. H2s transport via diffusion (extracellular to periplasm)
   Hydrogen sulfide [extracellular space] ⇌ Hydrogen sulfide [periplasm]
   Genes: MLEJPJDI_00621 or MLEJPJDI_02880 or MLEJPJDI_03424

154. Hydrogen transport via diffusion (extracellular to periplasm)
   Hydrogen [extracellular space] ⇌ Hydrogen [periplasm]
   Genes: MLEJPJDI_00621 or MLEJPJDI_02030 or MLEJPJDI_02880 or MLEJPJDI_03424 or MLEJPJDI_04129

155. 3-hydroxycinnamic acid transport via diffusion (extracellular to periplasm)
   3-hydroxycinnamic acid [extracellular space] ⇌ 3-hydroxycinnamic acid [periplasm]
   Genes: MLEJPJDI_00621 or MLEJPJDI_02880 or MLEJPJDI_03424

156. Mercury (Hg+2) transport via diffusion (extracellular to periplasm)
   Mercury charged 2 [extracellular space] ⇌ Mercury charged 2 [periplasm]
   Genes: MLEJPJDI_00621 or MLEJPJDI_02880 or MLEJPJDI_03424

157. L-histidine transport via diffusion (extracellular to periplasm)
   L-Histidine [extracellular space] ⇌ L-Histidine [periplasm]
   Genes: MLEJPJDI_00621 or MLEJPJDI_02880 or MLEJPJDI_03424

158. L-homoserine transport via diffusion (extracellular to periplasm)
   L-Homoserine [extracellular space] ⇌ L-Homoserine [periplasm]
   Genes: MLEJPJDI_00621 or MLEJPJDI_02880 or MLEJPJDI_03424

159. 3-(3-hydroxyphenyl)propionate transport via diffusion (extracellular to periplasm)
   3-(3-hydroxy-phenyl)propionate [extracellular space] ⇌ 3-(3-hydroxy-phenyl)propionate [periplasm]
   Genes: MLEJPJDI_00621 or MLEJPJDI_02880 or MLEJPJDI_03424

160. Hexanoate transport via diffusion (extracellular to periplasm)
   Hexanoate (n-C6:0) [extracellular space] ⇌ Hexanoate (n-C6:0) [periplasm]
   Genes: MLEJPJDI_00621 or MLEJPJDI_02880 or MLEJPJDI_03424

161. Hypoxanthine transport via diffusion (extracellular to periplasm)
   Hypoxanthine [extracellular space] ⇌ Hypoxanthine [periplasm]
   Genes: MLEJPJDI_00621 or MLEJPJDI_02030 or MLEJPJDI_02880 or MLEJPJDI_03424 or MLEJPJDI_04129

162. Proton transport via diffusion (extracellular to periplasm)
   H+ [extracellular space] ⇌ H+ [periplasm]
   Genes: MLEJPJDI_00621 or MLEJPJDI_02030 or MLEJPJDI_02880 or MLEJPJDI_03424 or MLEJPJDI_04129

163. Citrate transport via diffusion extracellular to periplasm
   Isocitrate [extracellular space] ⇌ Isocitrate [periplasm]
   Genes: MLEJPJDI_00621 or MLEJPJDI_02880 or MLEJPJDI_03424

164. L-idonate transport via diffusion (extracellular to periplasm)
   L-Idonate [extracellular space] ⇌ L-Idonate [periplasm]
   Genes: MLEJPJDI_00621 or MLEJPJDI_02880 or MLEJPJDI_03424

165. L-isoleucine transport via diffusion (extracellular to periplasm)
   L-Isoleucine [extracellular space] ⇌ L-Isoleucine [periplasm]
   Genes: MLEJPJDI_00621 or MLEJPJDI_02030 or MLEJPJDI_02880 or MLEJPJDI_03424 or MLEJPJDI_04129

166. IMP transport via diffusion (extracellular to periplasm)
   IMP [extracellular space] ⇌ IMP [periplasm]
   Genes: MLEJPJDI_00621 or MLEJPJDI_02880 or MLEJPJDI_03424

167. Indole transport via diffusion (extracellular to periplasm)
   Indole [extracellular space] ⇌ Indole [periplasm]
   Genes: MLEJPJDI_00621 or MLEJPJDI_02880 or MLEJPJDI_03424

168. Inositol transport via diffusion (extracellular to periplasm)
   Myo-Inositol [extracellular space] ⇌ Myo-Inositol [periplasm]
   Genes: MLEJPJDI_00621 or MLEJPJDI_02880 or MLEJPJDI_03424

169. Isethionate transport via diffusion (extracellular to periplasm)
   Isethionic acid [extracellular space] ⇌ Isethionic acid [periplasm]
   Genes: MLEJPJDI_00621 or MLEJPJDI_02030 or MLEJPJDI_02880 or MLEJPJDI_03424 or MLEJPJDI_04129

170. Potassium transport via diffusion (extracellular to periplasm)
   Potassium [extracellular space] ⇌ Potassium [periplasm]
   Genes: MLEJPJDI_00621 or MLEJPJDI_02030 or MLEJPJDI_02880 or MLEJPJDI_03424 or MLEJPJDI_04129

171. L-alanyl-D-glutamate transport via diffusion (extracellular to periplasm)
   L-alanine-D-glutamate [extracellular space] ⇌ L-alanine-D-glutamate [periplasm]
   Genes: MLEJPJDI_00621 or MLEJPJDI_02880 or MLEJPJDI_03424

172. L-alanyl-L-glutamate transport via diffusion (extracellular to periplasm)
   L-alanine-L-glutamate [extracellular space] ⇌ L-alanine-L-glutamate [periplasm]
   Genes: MLEJPJDI_00621 or MLEJPJDI_02880 or MLEJPJDI_03424

173. Lactose transport via diffusion (extracellular to periplasm)
   Lactose [extracellular space] ⇌ Lactose [periplasm]
   Genes: MLEJPJDI_00621 or MLEJPJDI_02880 or MLEJPJDI_03424

174. L-leucine transport via diffusion (extracellular to periplasm)
   L-Leucine [extracellular space] ⇌ L-Leucine [periplasm]
   Genes: MLEJPJDI_00621 or MLEJPJDI_02030 or MLEJPJDI_02880 or MLEJPJDI_03424 or MLEJPJDI_04129

175. Lipoate transport via diffusion (extracellular to periplasm)
   Lipoate [extracellular space] ⇌ Lipoate [periplasm]
   Genes: MLEJPJDI_00621 or MLEJPJDI_02880 or MLEJPJDI_03424

176. L-lysine transport via diffusion (extracellular to periplasm)
   L-Lysine [extracellular space] ⇌ L-Lysine [periplasm]
   Genes: MLEJPJDI_00621 or MLEJPJDI_02030 or MLEJPJDI_02880 or MLEJPJDI_03424 or MLEJPJDI_04129

177. L-Lyxose transport via diffusion (extracellular to periplasm)
   L-Lyxose [extracellular space] ⇌ L-Lyxose [periplasm]
   Genes: MLEJPJDI_00621 or MLEJPJDI_02880 or MLEJPJDI_03424

178. L-lactate transport via diffusion (extracellular to periplasm)
   L-Lactate [extracellular space] ⇌ L-Lactate [periplasm]
   Genes: MLEJPJDI_00621 or MLEJPJDI_02880 or MLEJPJDI_03424

179. D-Malate transport via diffusion (extracellular to periplasm)
   D-Malate [extracellular space] ⇌ D-Malate [periplasm]
   Genes: MLEJPJDI_00621 or MLEJPJDI_02880 or MLEJPJDI_03424

180. Malate transport via diffusion (extracellular to periplasm)
   L-Malate [extracellular space] ⇌ L-Malate [periplasm]
   Genes: MLEJPJDI_00621 or MLEJPJDI_02880 or MLEJPJDI_03424

181. Mannose 6-phosphate transport via diffusion (extracellular to periplasm)
   D-Mannose 6-phosphate [extracellular space] ⇌ D-Mannose 6-phosphate [periplasm]
   Genes: MLEJPJDI_00621 or MLEJPJDI_02880 or MLEJPJDI_03424

182. 2-O-alpha-mannosyl-D-glycerate transport via diffusion (extracellular to periplasm)
   2(alpha-D-Mannosyl)-D-glycerate [extracellular space] ⇌ 2(alpha-D-Mannosyl)-D-glycerate [periplasm]
   Genes: MLEJPJDI_00621 or MLEJPJDI_02880 or MLEJPJDI_03424

183. D-mannose transport via diffusion (extracellular to periplasm)
   D-Mannose [extracellular space] ⇌ D-Mannose [periplasm]
   Genes: MLEJPJDI_00621 or MLEJPJDI_02880 or MLEJPJDI_03424

184. Melibiose transport via diffusion (extracellular to periplasm)
   Melibiose [extracellular space] ⇌ Melibiose [periplasm]
   Genes: MLEJPJDI_00621 or MLEJPJDI_02880 or MLEJPJDI_03424

185. Methanol transport via diffusion (extracellular to periplasm)
   Methanol [extracellular space] ⇌ Methanol [periplasm]
   Genes: MLEJPJDI_00621 or MLEJPJDI_02030 or MLEJPJDI_02880 or MLEJPJDI_03424 or MLEJPJDI_04129 (can also be spontaneous)

186. D-methionine transport via diffusion (extracellular to periplasm)
   D-Methionine [extracellular space] ⇌ D-Methionine [periplasm]
   Genes: MLEJPJDI_00621 or MLEJPJDI_02880 or MLEJPJDI_03424

187. L-methionine S-oxide diffusion (extracellular)
   L-Methionine Sulfoxide [extracellular space] ⇌ L-Methionine Sulfoxide [periplasm]
   Genes: MLEJPJDI_00621 or MLEJPJDI_02880 or MLEJPJDI_03424

188. L-methionine R-oxide diffusion (extracellular)
   L-methionine-R-sulfoxide [extracellular space] ⇌ L-methionine-R-sulfoxide [periplasm]
   Genes: MLEJPJDI_00621 or MLEJPJDI_02880 or MLEJPJDI_03424

189. L-methionine transport via diffusion (extracellular to periplasm)
   L-Methionine [extracellular space] ⇌ L-Methionine [periplasm]
   Genes: MLEJPJDI_00621 or MLEJPJDI_02880 or MLEJPJDI_03424

190. Magnesium (Mg+2) transport via diffusion (extracellular to periplasm)
   Magnesium [extracellular space] ⇌ Magnesium [periplasm]
   Genes: MLEJPJDI_00621 or MLEJPJDI_02030 or MLEJPJDI_02880 or MLEJPJDI_03424 or MLEJPJDI_04129

191. S-methyl-L-methionine transport via diffusion (extracellular to periplasm)
   S-Methyl-L-methionine [extracellular space] ⇌ S-Methyl-L-methionine [periplasm]
   Genes: MLEJPJDI_00621 or MLEJPJDI_02880 or MLEJPJDI_03424

192. Mannitol transport via diffusion (extracellular to periplasm)
   D-Mannitol [extracellular space] ⇌ D-Mannitol [periplasm]
   Genes: MLEJPJDI_00621 or MLEJPJDI_02880 or MLEJPJDI_03424

193. Manganese (Mn+2) transport via diffusion (extracellular to periplasm)
   Manganese [extracellular space] ⇌ Manganese [periplasm]
   Genes: MLEJPJDI_00621 or MLEJPJDI_02030 or MLEJPJDI_02880 or MLEJPJDI_03424 or MLEJPJDI_04129

194. Molybdate transport via diffusion (extracellular to periplasm)
   Molybdate [extracellular space] ⇌ Molybdate [periplasm]
   Genes: MLEJPJDI_00621 or MLEJPJDI_02030 or MLEJPJDI_02880 or MLEJPJDI_03424 or MLEJPJDI_04129

195. Methanesulfonate transport via diffusion (extracellular to periplasm)
   Methanesulfonate [extracellular space] ⇌ Methanesulfonate [periplasm]
   Genes: MLEJPJDI_00621 or MLEJPJDI_02030 or MLEJPJDI_02880 or MLEJPJDI_03424 or MLEJPJDI_04129

196. Nitrious oxide transport via diffusion (extracellular to periplasm)
   Nitrous oxide [extracellular space] ⇌ Nitrous oxide [periplasm]
   Genes: MLEJPJDI_00621 or MLEJPJDI_02880 or MLEJPJDI_03424

197. Nicotinic acid transport via diffusion (extracellular to periplasm)
   Nicotinate [extracellular space] ⇌ Nicotinate [periplasm]
   Genes: MLEJPJDI_00621 or MLEJPJDI_02880 or MLEJPJDI_03424

198. Sodium transport via diffusion (extracellular to periplasm)
   Sodium [extracellular space] ⇌ Sodium [periplasm]
   Genes: MLEJPJDI_00621 or MLEJPJDI_02030 or MLEJPJDI_02880 or MLEJPJDI_03424 or MLEJPJDI_04129

199. Ammonia transport via diffusion (extracellular to periplasm)
   Ammonium [extracellular space] ⇌ Ammonium [periplasm]
   Genes: MLEJPJDI_00621 or MLEJPJDI_02030 or MLEJPJDI_02880 or MLEJPJDI_03424 or MLEJPJDI_04129 (can also be spontaneous)

200. Nickel transport via diffusion (extracellular to periplasm)
   Nickel [extracellular space] ⇌ Nickel [periplasm]
   Genes: MLEJPJDI_00621 or MLEJPJDI_02030 or MLEJPJDI_02880 or MLEJPJDI_03424 or MLEJPJDI_04129

201. NMN transport via diffusion (extracellular to periplasm)
   NMN [extracellular space] ⇌ NMN [periplasm]
   Genes: MLEJPJDI_00621 or MLEJPJDI_02880 or MLEJPJDI_03424

202. Nitrite transport via diffusion (extracellular to periplasm)
   Nitrite [extracellular space] ⇌ Nitrite [periplasm]
   Genes: MLEJPJDI_00621 or MLEJPJDI_02030 or MLEJPJDI_02880 or MLEJPJDI_03424 or MLEJPJDI_04129

203. Nitrate transport via diffusion (extracellular to periplasm)
   Nitrate [extracellular space] ⇌ Nitrate [periplasm]
   Genes: MLEJPJDI_00621 or MLEJPJDI_02030 or MLEJPJDI_02880 or MLEJPJDI_03424 or MLEJPJDI_04129

204. Nitric oxide transport via diffusion (extracellular to periplasm)
   Nitric oxide [extracellular space] ⇌ Nitric oxide [periplasm]
   Genes: MLEJPJDI_00621 or MLEJPJDI_02880 or MLEJPJDI_03424

205. Superoxide anion transport via diffusion (extracellular to periplasm)
   Superoxide anion [extracellular space] ⇌ Superoxide anion [periplasm]
   Genes: MLEJPJDI_00621 or MLEJPJDI_02880 or MLEJPJDI_03424

206. Oxygen transport via diffusion (extracellular to periplasm)
   O2 [extracellular space] ⇌ O2 [periplasm]
   Genes: MLEJPJDI_00621 or MLEJPJDI_02880 or MLEJPJDI_03424 (can also be spontaneous)

207. Oxaloacetate transport via diffusion extracellular to periplasm, EC 5.3.2.2
   Oxaloacetate [extracellular space] ⇌ Oxaloacetate [periplasm]
   Genes: MLEJPJDI_00621 or MLEJPJDI_02880 or MLEJPJDI_03424

208. Octanoate transport via diffusion (extracellular to periplasm)
   Octanoate (n-C8:0) [extracellular space] ⇌ Octanoate (n-C8:0) [periplasm]
   Genes: MLEJPJDI_00621 or MLEJPJDI_02880 or MLEJPJDI_03424

209. Ornithine transport via diffusion (extracellular to periplasm)
   Ornithine [extracellular space] ⇌ Ornithine [periplasm]
   Genes: MLEJPJDI_00621 or MLEJPJDI_02880 or MLEJPJDI_03424

210. Orotate transport via diffusion (extracellular to periplasm)
   Orotate [extracellular space] ⇌ Orotate [periplasm]
   Genes: MLEJPJDI_00621 or MLEJPJDI_02880 or MLEJPJDI_03424

211. Phenethylacetaldehyde transport via diffusion (extracellular to periplasm)
   Phenylacetaldehyde [extracellular space] ⇌ Phenylacetaldehyde [periplasm]
   Genes: MLEJPJDI_00621 or MLEJPJDI_02880 or MLEJPJDI_03424

212. Phenethylamine transport via diffusion (extracellular to periplasm)
   Phenethylamine [extracellular space] ⇌ Phenethylamine [periplasm]
   Genes: MLEJPJDI_00621 or MLEJPJDI_02880 or MLEJPJDI_03424

213. Phosphoenolpyruvate transport via diffusion extracellular to periplasm
   Phosphoenolpyruvate [extracellular space] ⇌ Phosphoenolpyruvate [periplasm]
   Genes: MLEJPJDI_00621 or MLEJPJDI_02880 or MLEJPJDI_03424

214. L-phenylalanine transport via diffusion (extracellular to periplasm)
   L-Phenylalanine [extracellular space] ⇌ L-Phenylalanine [periplasm]
   Genes: MLEJPJDI_00621 or MLEJPJDI_02880 or MLEJPJDI_03424

215. Phosphate transport via diffusion (extracellular to periplasm)
   Phosphate [extracellular space] ⇌ Phosphate [periplasm]
   Genes: MLEJPJDI_00621 or MLEJPJDI_02030 or MLEJPJDI_02880 or MLEJPJDI_03424 or MLEJPJDI_04129

216. Pantothenate transport via diffusion (extracellular to periplasm)
   (R)-Pantothenate [extracellular space] ⇌ (R)-Pantothenate [periplasm]
   Genes: MLEJPJDI_00621 or MLEJPJDI_02880 or MLEJPJDI_03424

217. Propanal transport via diffusion (extracellular to periplasm)
   Propanal [extracellular space] ⇌ Propanal [periplasm]
   Genes: MLEJPJDI_00621 or MLEJPJDI_02880 or MLEJPJDI_03424

218. Propionate transport via diffusion
   Propionate (n-C3:0) [extracellular space] ⇌ Propionate (n-C3:0) [periplasm]
   Genes: MLEJPJDI_00621 or MLEJPJDI_02030 or MLEJPJDI_02880 or MLEJPJDI_03424 or MLEJPJDI_04129

219. 3-phenylpropionate transport via diffusion (extracellular to periplasm)
   Phenylpropanoate [extracellular space] ⇌ Phenylpropanoate [periplasm]
   Genes: MLEJPJDI_00621 or MLEJPJDI_02880 or MLEJPJDI_03424

220. Phosphonate transport via diffusion (extracellular to periplasm)
   Phosphonate [extracellular space] ⇌ Phosphonate [periplasm]
   Genes: MLEJPJDI_00621 or MLEJPJDI_02880 or MLEJPJDI_03424

221. L-Prolinylglycine transport via diffusion (extracellular to periplasm)
   L-Prolinylglycine [extracellular space] ⇌ L-Prolinylglycine [periplasm]
   Genes: MLEJPJDI_00621 or MLEJPJDI_02880 or MLEJPJDI_03424

222. L-proline transport via diffusion (extracellular to periplasm)
   L-Proline [extracellular space] ⇌ L-Proline [periplasm]
   Genes: MLEJPJDI_00621 or MLEJPJDI_02880 or MLEJPJDI_03424

223. Phospho-L-serine transport via diffusion (extracellular to periplasm)
   O-Phospho-L-serine [extracellular space] ⇌ O-Phospho-L-serine [periplasm]
   Genes: MLEJPJDI_00621 or MLEJPJDI_02880 or MLEJPJDI_03424

224. Pseudouridine transport via diffusion (extracellular to periplasm)
   Pseudouridine [extracellular space] ⇌ Pseudouridine [periplasm]
   Genes: MLEJPJDI_00621 or MLEJPJDI_02880

225. Putrescine transport via diffusion (extracellular to periplasm)
   Putrescine [extracellular space] ⇌ Putrescine [periplasm]
   Genes: MLEJPJDI_00621 or MLEJPJDI_02880 or MLEJPJDI_03424

226. Pyridoxamine transport via diffusion (extracellular)
   Pyridoxamine [extracellular space] ⇌ Pyridoxamine [periplasm]
   Genes: MLEJPJDI_00621 or MLEJPJDI_02880 or MLEJPJDI_03424

227. Pyridoxine transport via diffusion (extracellular)
   Pyridoxine [extracellular space] ⇌ Pyridoxine [periplasm]
   Genes: MLEJPJDI_00621 or MLEJPJDI_02880 or MLEJPJDI_03424

228. Pyridoxal transport via diffusion (extracellular)
   Pyridoxal [extracellular space] ⇌ Pyridoxal [periplasm]
   Genes: MLEJPJDI_00621 or MLEJPJDI_02880 or MLEJPJDI_03424

229. Pyruvate transport via diffusion (extracellular to periplasm)
   Pyruvate [extracellular space] ⇌ Pyruvate [periplasm]
   Genes: MLEJPJDI_00621 or MLEJPJDI_02030 or MLEJPJDI_02880 or MLEJPJDI_03424 or MLEJPJDI_04129

230. Quinate transport via diffusion (extracellular to periplasm)
   Quinate [extracellular space] ⇌ Quinate [periplasm]
   Genes: MLEJPJDI_00621 or MLEJPJDI_02880 or MLEJPJDI_03424

231. Ribose 5-phosphate transport via diffusion (extracellular to periplasm)
   Alpha-D-Ribose 5-phosphate [extracellular space] ⇌ Alpha-D-Ribose 5-phosphate [periplasm]
   Genes: MLEJPJDI_00621 or MLEJPJDI_02880 or MLEJPJDI_03424

232. Raffinose transport transport via diffusion extracellular to periplasm
   Raffinose [extracellular space] ⇌ Raffinose [periplasm]
   Genes: MLEJPJDI_00621 or MLEJPJDI_02880 or MLEJPJDI_03424

233. Ribose transport via diffusion (extracellular to periplasm)
   D-Ribose [extracellular space] ⇌ D-Ribose [periplasm]
   Genes: MLEJPJDI_00621 or MLEJPJDI_02880 or MLEJPJDI_03424

234. L-rhamnose transport via diffusion (extracellular to periplasm)
   L-Rhamnose [extracellular space] ⇌ L-Rhamnose [periplasm]
   Genes: MLEJPJDI_00621 or MLEJPJDI_02880 or MLEJPJDI_03424

235. Salmochelin SX via diffusion extracellular to periplasm
   Salmochelin-SX [extracellular space] ⇌ Salmochelin-SX [periplasm]
   Genes: MLEJPJDI_00621 or MLEJPJDI_02880 or MLEJPJDI_03424

236. D-sorbitol transport via diffusion (extracellular to periplasm)
   D-Sorbitol [extracellular space] ⇌ D-Sorbitol [periplasm]
   Genes: MLEJPJDI_00621 or MLEJPJDI_02880 or MLEJPJDI_03424

237. Selenate transport via diffusion (extracellular to periplasm)
   Selenate [extracellular space] ⇌ Selenate [periplasm]
   Genes: MLEJPJDI_00621 or MLEJPJDI_02880 or MLEJPJDI_03424

238. L-serine transport via diffusion (extracellular to periplasm)
   L-Serine [extracellular space] ⇌ L-Serine [periplasm]
   Genes: MLEJPJDI_00621 or MLEJPJDI_02880 or MLEJPJDI_03424

239. Shikimate transport via diffusion (extracellular to periplasm)
   Shikimate [extracellular space] ⇌ Shikimate [periplasm]
   Genes: MLEJPJDI_00621 or MLEJPJDI_02880 or MLEJPJDI_03424

240. Selenite transport via diffusion (extracellular to periplasm)
   Selenite [extracellular space] ⇌ Selenite [periplasm]
   Genes: MLEJPJDI_00621 or MLEJPJDI_02880 or MLEJPJDI_03424

241. Sulfite transport via diffusion (extracellular to periplasm)
   Sulfite [extracellular space] ⇌ Sulfite [periplasm]
   Genes: MLEJPJDI_00621 or MLEJPJDI_02030 or MLEJPJDI_02880 or MLEJPJDI_03424 or MLEJPJDI_04129

242. Sulfate transport via diffusion (extracellular to periplasm)
   Sulfate [extracellular space] ⇌ Sulfate [periplasm]
   Genes: MLEJPJDI_00621 or MLEJPJDI_02030 or MLEJPJDI_02880 or MLEJPJDI_03424 or MLEJPJDI_04129

243. Spermidine transport via diffusion (extracellular to periplasm)
   Spermidine [extracellular space] ⇌ Spermidine [periplasm]
   Genes: MLEJPJDI_00621 or MLEJPJDI_02880 or MLEJPJDI_03424

244. Succinate transport via diffusion (extracellular to periplasm)
   Succinate [extracellular space] ⇌ Succinate [periplasm]
   Genes: MLEJPJDI_00621 or MLEJPJDI_02880 or MLEJPJDI_03424

245. Sucrose transport transport via diffusion (extracellular to periplasm)
   Sucrose [extracellular space] ⇌ Sucrose [periplasm]
   Genes: MLEJPJDI_00621 or MLEJPJDI_02880 or MLEJPJDI_03424

246. Sulfoaceate transport via diffusion (extracellular to periplasm)
   Sulfoacetate [extracellular space] ⇌ Sulfoacetate [periplasm]
   Genes: MLEJPJDI_00621 or MLEJPJDI_02030 or MLEJPJDI_02880 or MLEJPJDI_03424 or MLEJPJDI_04129

247. D Tagatose transport via diffusion extracellular to periplasm
   D-Tagatose [extracellular space] ⇌ D-Tagatose [periplasm]
   Genes: MLEJPJDI_00621 or MLEJPJDI_02880 or MLEJPJDI_03424

248. D-tartrate transport via diffusion (extracellular to periplasm)
   D-tartrate [extracellular space] ⇌ D-tartrate [periplasm]
   Genes: MLEJPJDI_00621 or MLEJPJDI_02880 or MLEJPJDI_03424

249. Tartrate transport via diffusion (extracellular to periplasm)
   L-tartrate [extracellular space] ⇌ L-tartrate [periplasm]
   Genes: MLEJPJDI_00621 or MLEJPJDI_02880 or MLEJPJDI_03424

250. Taurine transport via diffusion (extracellular to periplasm)
   Taurine [extracellular space] ⇌ Taurine [periplasm]
   Genes: MLEJPJDI_00621 or MLEJPJDI_02030 or MLEJPJDI_02880 or MLEJPJDI_03424 or MLEJPJDI_04129

251. Thiocyanate transport via diffusion (extracellular to periplasm)
   Thiocyanate [extracellular space] ⇌ Thiocyanate [periplasm]
   Genes: MLEJPJDI_00621 or MLEJPJDI_02880 or MLEJPJDI_03424

252. Tetrathionate transport via diffusion extracellular to periplasm
   Tetrathionate [extracellular space] ⇌ Tetrathionate [periplasm]
   Genes: MLEJPJDI_00621 or MLEJPJDI_02880 or MLEJPJDI_03424

253. Thymidine transport via diffusion (extracellular to periplasm)
   Thymidine [extracellular space] ⇌ Thymidine [periplasm]
   Genes: MLEJPJDI_00621 or MLEJPJDI_02880 or MLEJPJDI_03424

254. Thiamine transport via diffusion (extracellular to periplasm)
   Thiamin [extracellular space] ⇌ Thiamin [periplasm]
   Genes: MLEJPJDI_00621 or MLEJPJDI_02880 or MLEJPJDI_03424

255. Phospho-L-threonine transport via diffusion (extracellular to periplasm)
   L-Threonine O-3-phosphate [extracellular space] ⇌ L-Threonine O-3-phosphate [periplasm]
   Genes: MLEJPJDI_00621 or MLEJPJDI_02880 or MLEJPJDI_03424

256. L-threonine transport via diffusion (extracellular to periplasm)
   L-Threonine [extracellular space] ⇌ L-Threonine [periplasm]
   Genes: MLEJPJDI_00621 or MLEJPJDI_02880 or MLEJPJDI_03424

257. Thymine transport via diffusion (extracellular to periplasm)
   Thymine [extracellular space] ⇌ Thymine [periplasm]
   Genes: MLEJPJDI_00621 or MLEJPJDI_02880 or MLEJPJDI_03424

258. Trimethylamine N-oxide transport via diffusion (extracellular to periplasm)
   Trimethylamine N-oxide [extracellular space] ⇌ Trimethylamine N-oxide [periplasm]
   Genes: MLEJPJDI_00621 or MLEJPJDI_02880 or MLEJPJDI_03424

259. Trimethylamine transport via diffusion (extracellular to periplasm)
   Trimethylamine [extracellular space] ⇌ Trimethylamine [periplasm]
   Genes: MLEJPJDI_00621 or MLEJPJDI_02880 or MLEJPJDI_03424

260. Trehalose transport via diffusion (extracellular to periplasm)
   Trehalose [extracellular space] ⇌ Trehalose [periplasm]
   Genes: MLEJPJDI_00621 or MLEJPJDI_02880 or MLEJPJDI_03424

261. L-tryptophan transport via diffusion (extracellular to periplasm)
   L-Tryptophan [extracellular space] ⇌ L-Tryptophan [periplasm]
   Genes: MLEJPJDI_00621 or MLEJPJDI_02880 or MLEJPJDI_03424

262. Thiosulfate transport via diffusion (extracellular to periplasm)
   Thiosulfate [extracellular space] ⇌ Thiosulfate [periplasm]
   Genes: MLEJPJDI_00621 or MLEJPJDI_02030 or MLEJPJDI_02880 or MLEJPJDI_03424 or MLEJPJDI_04129

263. Tetracycline transport via diffusion (extracellular to periplasm)
   Tetracycline [extracellular space] ⇌ Tetracycline [periplasm]
   Genes: MLEJPJDI_00621 or MLEJPJDI_02880 or MLEJPJDI_03424

264. Tyramine transport via diffusion (extracellular to periplasm)
   Tyramine [extracellular space] ⇌ Tyramine [periplasm]
   Genes: MLEJPJDI_00621 or MLEJPJDI_02880 or MLEJPJDI_03424

265. Phopho-L-tyrosine transport via diffusion (extracellular to periplasm)
   Phosphotyrosine [extracellular space] ⇌ Phosphotyrosine [periplasm]
   Genes: MLEJPJDI_00621 or MLEJPJDI_02880 or MLEJPJDI_03424

266. L-tyrosine transport via diffusion (extracellular to periplasm)
   L-Tyrosine [extracellular space] ⇌ L-Tyrosine [periplasm]
   Genes: MLEJPJDI_00621 or MLEJPJDI_02880 or MLEJPJDI_03424

267. UDP-N-acetyl-D-glucosamine transport via diffusion (extracellular to periplasm)
   UDP-N-acetyl-D-glucosamine [extracellular space] ⇌ UDP-N-acetyl-D-glucosamine [periplasm]
   Genes: MLEJPJDI_00621 or MLEJPJDI_02880 or MLEJPJDI_03424

268. UDP-N-acetyl-D-galactosamine transport via diffusion (extracellular to periplasm)
   UDP-N-acetyl-D-galactosamine [extracellular space] ⇌ UDP-N-acetyl-D-galactosamine [periplasm]
   Genes: MLEJPJDI_00621 or MLEJPJDI_02880 or MLEJPJDI_03424

269. UDPgalactose transport via diffusion (extracellular to periplasm)
   UDPgalactose [extracellular space] ⇌ UDPgalactose [periplasm]
   Genes: MLEJPJDI_00621 or MLEJPJDI_02880 or MLEJPJDI_03424

270. UDP-D-glucuronate transport via diffusion (extracellular to periplasm)
   UDP-D-glucuronate [extracellular space] ⇌ UDP-D-glucuronate [periplasm]
   Genes: MLEJPJDI_00621 or MLEJPJDI_02880 or MLEJPJDI_03424

271. UDPglucose transport via diffusion (extracellular to periplasm)
   UDPglucose [extracellular space] ⇌ UDPglucose [periplasm]
   Genes: MLEJPJDI_00621 or MLEJPJDI_02880 or MLEJPJDI_03424

272. UMP transport via diffusion (extracellular to periplasm)
   UMP [extracellular space] ⇌ UMP [periplasm]
   Genes: MLEJPJDI_00621 or MLEJPJDI_02880 or MLEJPJDI_03424

273. Uric acid transport
   Urate [extracellular space] ⇌ Urate [periplasm]
   Genes: MLEJPJDI_00621 or MLEJPJDI_02880

274. Uracil transport via diffusion (extracellular to periplasm)
   Uracil [extracellular space] ⇌ Uracil [periplasm]
   Genes: MLEJPJDI_00621 or MLEJPJDI_02880 or MLEJPJDI_03424

275. Urea transport via diffusion (extracellular to periplasm)
   Urea [extracellular space] ⇌ Urea [periplasm]
   Genes: MLEJPJDI_00621 or MLEJPJDI_02880 or MLEJPJDI_03424

276. L-valine transport via diffusion (extracellular to periplasm)
   L-Valine [extracellular space] ⇌ L-Valine [periplasm]
   Genes: MLEJPJDI_00621 or MLEJPJDI_02030 or MLEJPJDI_02880 or MLEJPJDI_03424 or MLEJPJDI_04129

277. Xanthine transport via diffusion (extracellular to periplasm)
   Xanthine [extracellular space] ⇌ Xanthine [periplasm]
   Genes: MLEJPJDI_00621 or MLEJPJDI_02880 or MLEJPJDI_03424

278. XMP transport via diffusion (extracellular to periplasm)
   Xanthosine 5'-phosphate [extracellular space] ⇌ Xanthosine 5'-phosphate [periplasm]
   Genes: MLEJPJDI_00621 or MLEJPJDI_02880 or MLEJPJDI_03424

279. Xanthosine transport via diffusion (extracellular to periplasm)
   Xanthosine [extracellular space] ⇌ Xanthosine [periplasm]
   Genes: MLEJPJDI_00621 or MLEJPJDI_02880 or MLEJPJDI_03424

280. L-xylulose transport via diffusion (extracellular to periplasm)
   L-Xylulose [extracellular space] ⇌ L-Xylulose [periplasm]
   Genes: MLEJPJDI_00621 or MLEJPJDI_02880 or MLEJPJDI_03424

281. D-xylose transport via diffusion (extracellular to periplasm)
   D-Xylose [extracellular space] ⇌ D-Xylose [periplasm]
   Genes: MLEJPJDI_00621 or MLEJPJDI_02880 or MLEJPJDI_03424

282. Zinc (Zn+2) transport via diffusion (extracellular to periplasm)
   Zinc [extracellular space] ⇌ Zinc [periplasm]
   Genes: MLEJPJDI_00621 or MLEJPJDI_02030 or MLEJPJDI_02880 or MLEJPJDI_03424 or MLEJPJDI_04129

Subsystem: Transport, Outer Membrane Porin